Histidine metabolism in an organism or community that the file does not name
Subsystem of Desulfitobacterium_0 (cgj-tang/MAMBO_MCMC_run), a genome-scale metabolic model of an organism or community that the file does not name. It holds 15 reactions and 19 genes.
The model file names no subsystems; reactions are grouped by the subsystem or pathway that their identifiers have in BiGG, VMH, KEGG or MetaCyc, so a group may be only a fragment of its pathway.

reaction | equation | compartment | EC | gene rule | PMID
5-Amino-2-oxopentanoate:2-oxoglutarate aminotransferase | 2-Oxoglutarate + L-histidinol-phosphate ⇌ L-Glutamate + imidazole acetol-phosphate | cytosol_0 | 2.6.1.9 | (fig|138119__SBML_DOT)SBML_DOT__peg.4373) and unknown gene | -
N-Formimino-L-glutamate formiminohydrolase | L-Glutamate + Formamide → H2O + N-Formimino-L-glutamate | cytosol_0 | 3.5.3.8 | fig|138119__SBML_DOT)SBML_DOT__peg.4391 | -
5-Formiminotetrahydrofolate:L-glutamate N-formiminotransferase | L-Glutamate + 5-Formiminotetrahydrofolate ⇌ Tetrahydrofolate + N-Formimino-L-glutamate | cytosol_0 | 2.1.2.5 | (fig|138119__SBML_DOT)SBML_DOT__peg.3013) or (fig|138119__SBML_DOT)SBML_DOT__peg.3330) | -
1 5 phospho D ribosyl ATP diphosphate phospho alpha D ribosyl transferase | ATP + PRPP → PPi + H+ + Phosphoribosyl-ATP | cytosol_0 | 2.4.2.17 | (fig|138119__SBML_DOT)SBML_DOT__peg.4375) or ((fig|138119__SBML_DOT)SBML_DOT__peg.4377) and unknown gene) | -
Phosphoribosyl-ATP pyrophosphohydrolase | H2O + Phosphoribosyl-ATP → PPi + 2 H+ + Phosphoribosyl-AMP | cytosol_0 | 3.6.1.31 | (fig|138119__SBML_DOT)SBML_DOT__peg.4368) and (fig|138119__SBML_DOT)SBML_DOT__peg.4368) | -
1-(5-phospho-D-ribosyl)-AMP 1,6-hydrolase | H2O + Phosphoribosyl-AMP ⇌ phosphoribosylformiminoaicar-phosphate | cytosol_0 | 3.5.4.19 | (fig|138119__SBML_DOT)SBML_DOT__peg.4368) and (fig|138119__SBML_DOT)SBML_DOT__peg.4368) | -
N 5 Phospho D ribosylformimino 5 amino 1 5 phospho D ribosyl 4 imidazolecarboxamide ketol isomerase | H+ + phosphoribosylformiminoaicar-phosphate ⇌ phosphoribulosylformimino-AICAR-phosphate | cytosol_0 | 5.3.1.16 | fig|138119__SBML_DOT)SBML_DOT__peg.4370 | -
Imidazole-glycerol-3-phosphate synthase | L-Glutamine + phosphoribulosylformimino-AICAR-phosphate → L-Glutamate + 2 H+ + D-erythro-imidazol-glycerol-phosphate + AICAR | cytosol_0 | 2.4.2.-, 4.1.3.-, 4.3.2.10 | (fig|138119__SBML_DOT)SBML_DOT__peg.4371) and (fig|138119__SBML_DOT)SBML_DOT__peg.4369) | -
D-erythro-1-(Imidazol-4-yl)glycerol 3-phosphate hydro-lyase | D-erythro-imidazol-glycerol-phosphate → H2O + imidazole acetol-phosphate | cytosol_0 | 4.2.1.19 | fig|138119__SBML_DOT)SBML_DOT__peg.4372 | -
L-Histidinol-phosphate phosphohydrolase | H2O + L-histidinol-phosphate → Phosphate + L-Histidinol | cytosol_0 | 3.1.3.15 | (fig|138119__SBML_DOT)SBML_DOT__peg.3286) or (fig|138119__SBML_DOT)SBML_DOT__peg.1145) | -
L-Histidinol:NAD+ oxidoreductase | NAD + L-Histidinol ⇌ NADH + H+ + L-Histidinal | cytosol_0 | 1.1.1.23 | (fig|138119__SBML_DOT)SBML_DOT__peg.4374) or (fig|138119__SBML_DOT)SBML_DOT__peg.4374) | -
L-Histidinal:NAD+ oxidoreductase | H2O + NAD + L-Histidinal → NADH + 2 H+ + L-Histidine | cytosol_0 | 1.1.1.23 | (fig|138119__SBML_DOT)SBML_DOT__peg.4374) or (fig|138119__SBML_DOT)SBML_DOT__peg.4374) | -
4-imidazolone-5-propanoate amidohydrolase | H2O + H+ + 4-Imidazolone-5-propanoate → N-Formimino-L-glutamate | cytosol_0 | 3.5.2.7 | fig|138119__SBML_DOT)SBML_DOT__peg.844 | -
N-Formyl-L-aspartate amidohydrolase | H2O + N-Formyl-L-aspartate ⇌ L-Aspartate + Formate | cytosol_0 | 3.5.1.15, 3.5.1.8 | fig|138119__SBML_DOT)SBML_DOT__peg.1071 | -
Imidazole acetaldehyde:NAD+ oxidoreductase | H2O + NAD + Imidazole acetaldehyde → NADH + 2 H+ + 4-Imidazoleacetate | cytosol_0 | 1.2.1.3 | (fig|138119__SBML_DOT)SBML_DOT__peg.1229) or (fig|138119__SBML_DOT)SBML_DOT__peg.281) | -